One subsystem of EMBL GEMs Treponema succinifaciens DSM 2489, a genome-scale metabolic model of Treponema succinifaciens DSM 2489: 3 reactions and 4 genes.
The model file names no subsystems; reactions are grouped by the subsystem or pathway that their identifiers have in BiGG, VMH, KEGG or MetaCyc, so a group may be only a fragment of its pathway.

1. Inorganic diphosphatase, EC 3.6.1.1
   H2O + Diphosphate → H+ + 2 Phosphate  (cytosol)
   Genes: TRESU_RS02275 [WP_013700699_1] or mazG [WP_013700875_1] or TRESU_RS12330 [WP_013702526_1]

2. Inorganic triphosphatase, EC 3.6.1.25
   H2O + Inorganic triphosphate → H+ + Phosphate + Diphosphate  (cytosol)
   Genes: TRESU_RS02275 [WP_013700699_1] or TRESU_RS12330 [WP_013702526_1]

3. Phosphoenolpyruvate carboxykinase, EC 4.1.1.49
   ATP + Oxaloacetate → ADP + CO2 + Phosphoenolpyruvate  (cytosol)
   Genes: WP_013702200.1

Subsystem: Anaplerotic Reactions